A KEGG organism pathway
Organism: Providencia huaxiensis (Prokaryotes > Bacteria > Enterobacteria > Providencia) (part 2 of 9)
Genes are placed on KEGG's reference pathway by orthology. The organism may not use every step.

## Reaction sequence 5
9. 1-(5'-Phosphoribosyl)-5-amino-4-(N-succinocarboxamide)-imidazole <=> 1-(5'-Phosphoribosyl)-5-amino-4-imidazolecarboxamide. 1-(5'-Phosphoribosyl)-5-amino-4-(N-succinocarboxamide)-imidazole <=> Fumarate + 1-(5'-Phosphoribosyl)-5-amino-4-imidazolecarboxamide (R04559, EC 4.3.2.2). Catalysed by adenylosuccinate lyase: purB (CYG50_03375), CYG50_15365.
10. 1-(5'-Phosphoribosyl)-5-amino-4-imidazolecarboxamide <=> 1-(5'-Phosphoribosyl)-5-formamido-4-imidazolecarboxamide. 10-Formyltetrahydrofolate + 1-(5'-Phosphoribosyl)-5-amino-4-imidazolecarboxamide <=> Tetrahydrofolate + 1-(5'-Phosphoribosyl)-5-formamido-4-imidazolecarboxamide (R04560, EC 2.1.2.3). Catalysed by phosphoribosylaminoimidazolecarboxamide formyltransferase / IMP cyclohydrolase: purH (CYG50_14045).
11. 1-(5'-Phosphoribosyl)-5-formamido-4-imidazolecarboxamide <=> IMP. IMP + H2O <=> 1-(5'-Phosphoribosyl)-5-formamido-4-imidazolecarboxamide (R01127, EC 3.5.4.10). Catalysed by phosphoribosylaminoimidazolecarboxamide formyltransferase / IMP cyclohydrolase: purH.

## Reaction sequence 6
1. beta-D-Glucose 6-phosphate <=> D-Glucono-1,5-lactone 6-phosphate. beta-D-Glucose 6-phosphate + NADP+ <=> D-Glucono-1,5-lactone 6-phosphate + NADPH + H+ (R02736, EC 1.1.1.363, 1.1.1.49). Catalysed by glucose-6-phosphate 1-dehydrogenase: zwf (CYG50_06320). Alternatively: beta-D-Glucose 6-phosphate + NAD+ <=> D-Glucono-1,5-lactone 6-phosphate + NADH + H+ (R10907, EC 1.1.1.363). Catalysed by glucose-6-phosphate 1-dehydrogenase: zwf.
2. D-Glucono-1,5-lactone 6-phosphate <=> 6-Phospho-D-gluconate. D-Glucono-1,5-lactone 6-phosphate + H2O <=> 6-Phospho-D-gluconate (R02035, EC 3.1.1.31). Catalysed by 6-phosphogluconolactonase: CYG50_10135.
3. 6-Phospho-D-gluconate <=> D-Ribulose 5-phosphate. 6-Phospho-D-gluconate + NADP+ <=> D-Ribulose 5-phosphate + CO2 + NADPH + H+ (R01528, EC 1.1.1.44). Catalysed by 6-phosphogluconate dehydrogenase: gndA (CYG50_09830). Alternatively: 6-Phospho-D-gluconate + NAD+ <=> D-Ribulose 5-phosphate + CO2 + NADH + H+ (R10221, EC 1.1.1.343). Catalysed by 6-phosphogluconate dehydrogenase: gndA.
4. D-Ribulose 5-phosphate <=> D-Xylulose 5-phosphate (R01529, EC 5.1.3.1). Catalysed by ribulose-phosphate 3-epimerase: CYG50_15705.
5. From the product of step 3: D-Ribulose 5-phosphate <=> D-Ribose 5-phosphate. D-Ribose 5-phosphate <=> D-Ribulose 5-phosphate (R01056, EC 5.3.1.6). Catalysed by ribose 5-phosphate isomerase A: rpiA (CYG50_22760); ribose 5-phosphate isomerase B: rpiB (CYG50_08040).
6. D-Ribose 5-phosphate + D-Xylulose 5-phosphate <=> Sedoheptulose 7-phosphate + D-Glyceraldehyde 3-phosphate. Sedoheptulose 7-phosphate + D-Glyceraldehyde 3-phosphate <=> D-Ribose 5-phosphate + D-Xylulose 5-phosphate (R01641, EC 2.2.1.1). Catalysed by transketolase: tkt (CYG50_08045), tkt (CYG50_11700).
7. Sedoheptulose 7-phosphate + D-Glyceraldehyde 3-phosphate <=> D-Erythrose 4-phosphate + D-Fructose 6-phosphate (R08575, EC 2.2.1.2). Catalysed by transaldolase: tal (CYG50_12305).
8. D-Erythrose 4-phosphate + D-Xylulose 5-phosphate <=> D-Fructose 6-phosphate + D-Glyceraldehyde 3-phosphate. D-Fructose 6-phosphate + D-Glyceraldehyde 3-phosphate <=> D-Erythrose 4-phosphate + D-Xylulose 5-phosphate (R01067, EC 2.2.1.1). Catalysed by transketolase: tkt.
9. D-Fructose 6-phosphate <=> alpha-D-Glucose 6-phosphate. alpha-D-Glucose 6-phosphate <=> D-Fructose 6-phosphate (R13199, EC 5.3.1.9). Catalysed by glucose-6-phosphate isomerase: CYG50_13950.
10. alpha-D-Glucose 6-phosphate <=> beta-D-Glucose 6-phosphate (R02739, EC 5.1.3.15, 5.3.1.9). Catalysed by glucose-6-phosphate 1-epimerase: CYG50_04650; glucose-6-phosphate isomerase: CYG50_13950.

## Reaction sequence 7
1. Pyruvate <=> (S)-2-Acetolactate. (S)-2-Acetolactate + CO2 <=> 2 Pyruvate (R00226, EC 2.2.1.6). Catalysed by acetolactate synthase I/II/III large subunit: ilvB (CYG50_13335), CYG50_17575, ilvI (CYG50_22525); acetolactate synthase I/III small subunit: ilvN (CYG50_13330), ilvN (CYG50_22530); acetolactate synthase II small subunit: ilvM (CYG50_17580).
2. (S)-2-Acetolactate <=> 3-Hydroxy-3-methyl-2-oxobutanoic acid (R05071, EC 1.1.1.86). Catalysed by ketol-acid reductoisomerase: ilvC (CYG50_17605).
3. 3-Hydroxy-3-methyl-2-oxobutanoic acid => (R)-2,3-Dihydroxy-3-methylbutanoate. (R)-2,3-Dihydroxy-3-methylbutanoate + NADP+ <=> 3-Hydroxy-3-methyl-2-oxobutanoic acid + NADPH + H+ (R04440, EC 1.1.1.86). Catalysed by ketol-acid reductoisomerase: ilvC.
* Alternative to steps 2-3: (S)-2-Acetolactate => (R)-2,3-Dihydroxy-3-methylbutanoate. (R)-2,3-Dihydroxy-3-methylbutanoate + NADP+ <=> (S)-2-Acetolactate + NADPH + H+ (R04439, EC 1.1.1.86). Catalysed by ketol-acid reductoisomerase: ilvC.
4. (R)-2,3-Dihydroxy-3-methylbutanoate <=> 3-Methyl-2-oxobutanoic acid. (R)-2,3-Dihydroxy-3-methylbutanoate <=> 3-Methyl-2-oxobutanoic acid + H2O (R04441, EC 4.2.1.9). Catalysed by dihydroxy-acid dehydratase: ilvD (CYG50_17590).
5. 3-Methyl-2-oxobutanoic acid <=> L-Valine. L-Valine + 2-Oxoglutarate <=> 3-Methyl-2-oxobutanoic acid + L-Glutamate (R01214, EC 2.6.1.42). Catalysed by branched-chain amino acid aminotransferase: CYG50_17585.
6. New starting compound: 2-Oxobutanoate <=> (S)-2-Aceto-2-hydroxybutanoate. Pyruvate + 2-Oxobutanoate <=> (S)-2-Aceto-2-hydroxybutanoate + CO2 (R08648, EC 2.2.1.6). Catalysed by acetolactate synthase I/II/III large subunit: ilvB, CYG50_17575, ilvI; acetolactate synthase I/III small subunit: ilvN; acetolactate synthase II small subunit: ilvM.
7. (S)-2-Aceto-2-hydroxybutanoate <=> (R)-3-Hydroxy-3-methyl-2-oxopentanoate (R05069, EC 1.1.1.86). Catalysed by ketol-acid reductoisomerase: ilvC.
8. (R)-3-Hydroxy-3-methyl-2-oxopentanoate => (R)-2,3-Dihydroxy-3-methylpentanoate. (R)-2,3-Dihydroxy-3-methylpentanoate + NADP+ <=> (R)-3-Hydroxy-3-methyl-2-oxopentanoate + NADPH + H+ (R05068, EC 1.1.1.86). Catalysed by ketol-acid reductoisomerase: ilvC.
9. (R)-2,3-Dihydroxy-3-methylpentanoate <=> (S)-3-Methyl-2-oxopentanoic acid. (R)-2,3-Dihydroxy-3-methylpentanoate <=> (S)-3-Methyl-2-oxopentanoic acid + H2O (R05070, EC 4.2.1.9). Catalysed by dihydroxy-acid dehydratase: ilvD.
10. (S)-3-Methyl-2-oxopentanoic acid <=> L-Isoleucine. L-Isoleucine + 2-Oxoglutarate <=> (S)-3-Methyl-2-oxopentanoic acid + L-Glutamate (R02199, EC 2.6.1.42). Catalysed by branched-chain amino acid aminotransferase: CYG50_17585.

## Reaction sequence 8
1. L-Glutamate <=> L-Glutamyl-tRNA(Glu). tRNA(Glu) + L-Glutamate + ATP <=> L-Glutamyl-tRNA(Glu) + Diphosphate + AMP (R05578, EC 6.1.1.17). Catalysed by glutamyl-tRNA synthetase: gltX (CYG50_02300).
2. L-Glutamyl-tRNA(Glu) <=> (S)-4-Amino-5-oxopentanoate. L-Glutamyl-tRNA(Glu) + NADPH + H+ <=> (S)-4-Amino-5-oxopentanoate + tRNA(Glu) + NADP+ (R04109, EC 1.2.1.70). Catalysed by glutamyl-tRNA reductase: hemA (CYG50_06900).
3. (S)-4-Amino-5-oxopentanoate <=> 5-Aminolevulinate. 5-Aminolevulinate <=> (S)-4-Amino-5-oxopentanoate (R02272, EC 5.4.3.8). Catalysed by glutamate-1-semialdehyde 2,1-aminomutase: hemL (CYG50_21400).
4. 5-Aminolevulinate <=> Porphobilinogen. 2 5-Aminolevulinate <=> Porphobilinogen + 2 H2O (R00036, EC 4.2.1.24). Catalysed by porphobilinogen synthase: hemB (CYG50_04940).
5. Porphobilinogen <=> Hydroxymethylbilane. 4 Porphobilinogen + H2O <=> Hydroxymethylbilane + 4 Ammonia (R00084, EC 2.5.1.61). Catalysed by hydroxymethylbilane synthase: hemC (CYG50_17740).
6. Hydroxymethylbilane <=> Uroporphyrinogen III. Hydroxymethylbilane <=> Uroporphyrinogen III + H2O (R03165, EC 4.2.1.75). Catalysed by uroporphyrinogen-III synthase: CYG50_17735.
7. Uroporphyrinogen III <=> Coproporphyrinogen III. Uroporphyrinogen III <=> Coproporphyrinogen III + 4 CO2 (R03197, EC 4.1.1.37). Catalysed by uroporphyrinogen decarboxylase: hemE (CYG50_14075).
8. Coproporphyrinogen III <=> Protoporphyrinogen IX. Coproporphyrinogen III + Oxygen <=> Protoporphyrinogen IX + 2 CO2 + 2 H2O (R03220, EC 1.3.3.3). Catalysed by coproporphyrinogen III oxidase: hemF (CYG50_02160). Alternatively: Coproporphyrinogen III + 2 S-Adenosyl-L-methionine <=> Protoporphyrinogen IX + 2 CO2 + 2 L-Methionine + 2 5'-Deoxyadenosine (R06895, EC 1.3.98.3). Catalysed by oxygen-independent coproporphyrinogen III oxidase: hemN (CYG50_14850).
9. Protoporphyrinogen IX <=> Protoporphyrin. Protoporphyrinogen IX + 3 Quinone <=> Protoporphyrin + 3 Hydroquinone (R09489, EC 1.3.5.3). Catalysed by menaquinone-dependent protoporphyrinogen oxidase: hemG (CYG50_13135).
10. Protoporphyrin <=> Heme. Protoporphyrin + Fe2+ <=> Heme + 2 H+ (R00310, EC 4.98.1.1). Catalysed by protoporphyrin/coproporphyrin ferrochelatase: CYG50_21530.

## Reaction sequence 9
1. 5-Phospho-alpha-D-ribose 1-diphosphate <=> 1-(5-Phospho-D-ribosyl)-ATP. 1-(5-Phospho-D-ribosyl)-ATP + Diphosphate <=> ATP + 5-Phospho-alpha-D-ribose 1-diphosphate (R01071, EC 2.4.2.17). Catalysed by ATP phosphoribosyltransferase: hisG (CYG50_09760).
2. 1-(5-Phospho-D-ribosyl)-ATP <=> Phosphoribosyl-AMP. 1-(5-Phospho-D-ribosyl)-ATP + H2O <=> Phosphoribosyl-AMP + Diphosphate (R04035, EC 3.6.1.31). Catalysed by phosphoribosyl-AMP cyclohydrolase / phosphoribosyl-ATP pyrophosphohydrolase: CYG50_09795.
3. Phosphoribosyl-AMP <=> 5-(5-Phospho-D-ribosylaminoformimino)-1-(5-phosphoribosyl)-imidazole-4-carboxamide. Phosphoribosyl-AMP + H2O <=> 5-(5-Phospho-D-ribosylaminoformimino)-1-(5-phosphoribosyl)-imidazole-4-carboxamide (R04037, EC 3.5.4.19). Catalysed by phosphoribosyl-AMP cyclohydrolase / phosphoribosyl-ATP pyrophosphohydrolase: CYG50_09795.
4. 5-(5-Phospho-D-ribosylaminoformimino)-1-(5-phosphoribosyl)-imidazole-4-carboxamide <=> N-(5'-Phospho-D-1'-ribulosylformimino)-5-amino-1-(5''-phospho-D-ribosyl)-4-imidazolecarboxamide (R04640, EC 5.3.1.16). Catalysed by phosphoribosylformimino-5-aminoimidazole carboxamide ribotide isomerase: hisA (CYG50_09785).
5. N-(5'-Phospho-D-1'-ribulosylformimino)-5-amino-1-(5''-phospho-D-ribosyl)-4-imidazolecarboxamide <=> D-erythro-1-(Imidazol-4-yl)glycerol 3-phosphate. N-(5'-Phospho-D-1'-ribulosylformimino)-5-amino-1-(5''-phospho-D-ribosyl)-4-imidazolecarboxamide + L-Glutamine <=> D-erythro-1-(Imidazol-4-yl)glycerol 3-phosphate + 1-(5'-Phosphoribosyl)-5-amino-4-imidazolecarboxamide + L-Glutamate (R04558, EC 4.3.2.10). Catalysed by imidazole glycerol-phosphate synthase subunit HisF: hisF (CYG50_09790); imidazole glycerol-phosphate synthase subunit HisH: hisH (CYG50_09780).
6. D-erythro-1-(Imidazol-4-yl)glycerol 3-phosphate <=> 3-(Imidazol-4-yl)-2-oxopropyl phosphate. D-erythro-1-(Imidazol-4-yl)glycerol 3-phosphate <=> 3-(Imidazol-4-yl)-2-oxopropyl phosphate + H2O (R03457, EC 4.2.1.19). Catalysed by imidazoleglycerol-phosphate dehydratase / histidinol-phosphatase: hisB (CYG50_09775).
7. 3-(Imidazol-4-yl)-2-oxopropyl phosphate <=> L-Histidinol phosphate. L-Histidinol phosphate + 2-Oxoglutarate <=> 3-(Imidazol-4-yl)-2-oxopropyl phosphate + L-Glutamate (R03243, EC 2.6.1.9). Catalysed by histidinol-phosphate aminotransferase: CYG50_03755, hisC (CYG50_09770).
8. L-Histidinol phosphate <=> L-Histidinol. L-Histidinol phosphate + H2O <=> L-Histidinol + Orthophosphate (R03013, EC 3.1.3.15). Catalysed by imidazoleglycerol-phosphate dehydratase / histidinol-phosphatase: hisB; histidinol-phosphatase: CYG50_05555, CYG50_10140.
9. L-Histidinol <=> L-Histidinal. L-Histidinol + NAD+ <=> L-Histidinal + NADH + H+ (R03012, EC 1.1.1.23). Catalysed by histidinol dehydrogenase: hisD (CYG50_09765).
10. L-Histidinal <=> L-Histidine. L-Histidinal + H2O + NAD+ <=> L-Histidine + NADH + H+ (R01163, EC 1.1.1.23). Catalysed by histidinol dehydrogenase: hisD.

## Reaction sequence 10
1. UDP-N-acetyl-alpha-D-glucosamine <=> UDP-3-O-(3-hydroxytetradecanoyl)-N-acetylglucosamine. (3R)-3-Hydroxytetradecanoyl-[acyl-carrier protein] + UDP-N-acetyl-alpha-D-glucosamine <=> Acyl-carrier protein + UDP-3-O-(3-hydroxytetradecanoyl)-N-acetylglucosamine (R04567, EC 2.3.1.129). Catalysed by UDP-N-acetylglucosamine acyltransferase: lpxA (CYG50_20815).
2. UDP-3-O-(3-hydroxytetradecanoyl)-N-acetylglucosamine <=> UDP-3-O-(3-hydroxytetradecanoyl)-D-glucosamine. UDP-3-O-(3-hydroxytetradecanoyl)-N-acetylglucosamine + H2O <=> UDP-3-O-(3-hydroxytetradecanoyl)-D-glucosamine + Acetate (R04587, EC 3.5.1.108). Catalysed by UDP-3-O-[3-hydroxymyristoyl] N-acetylglucosamine deacetylase: lpxC (CYG50_22615).
3. UDP-3-O-(3-hydroxytetradecanoyl)-D-glucosamine <=> UDP-2,3-bis(3-hydroxytetradecanoyl)glucosamine. UDP-3-O-(3-hydroxytetradecanoyl)-D-glucosamine + (3R)-3-Hydroxytetradecanoyl-[acyl-carrier protein] <=> UDP-2,3-bis(3-hydroxytetradecanoyl)glucosamine + Acyl-carrier protein (R04550, EC 2.3.1.191). Catalysed by UDP-3-O-[3-hydroxymyristoyl] glucosamine N-acyltransferase: lpxD (CYG50_20805).
4. UDP-2,3-bis(3-hydroxytetradecanoyl)glucosamine <=> Lipid X. UDP-2,3-bis(3-hydroxytetradecanoyl)glucosamine + H2O <=> UMP + Lipid X (R04549, EC 3.6.1.54). Catalysed by UDP-2,3-diacylglucosamine hydrolase: lpxH (CYG50_21670).
5. UDP-2,3-bis(3-hydroxytetradecanoyl)glucosamine + Lipid X <=> Lipid A disaccharide. UDP-2,3-bis(3-hydroxytetradecanoyl)glucosamine + Lipid X <=> UDP + Lipid A disaccharide (R04606, EC 2.4.1.182). Catalysed by lipid-A-disaccharide synthase: lpxB (CYG50_20820).
6. Lipid A disaccharide <=> 2,3,2'3'-Tetrakis(3-hydroxytetradecanoyl)-D-glucosaminyl-1,6-beta-D-glucosamine 1,4'-bisphosphate. ATP + Lipid A disaccharide <=> ADP + 2,3,2'3'-Tetrakis(3-hydroxytetradecanoyl)-D-glucosaminyl-1,6-beta-D-glucosamine 1,4'-bisphosphate (R04657, EC 2.7.1.130). Catalysed by tetraacyldisaccharide 4'-kinase: lpxK (CYG50_09390).
7. 2,3,2'3'-Tetrakis(3-hydroxytetradecanoyl)-D-glucosaminyl-1,6-beta-D-glucosamine 1,4'-bisphosphate <=> 3-Deoxy-D-manno-octulosonyl-lipid IV(A). 2,3,2'3'-Tetrakis(3-hydroxytetradecanoyl)-D-glucosaminyl-1,6-beta-D-glucosamine 1,4'-bisphosphate + CMP-3-deoxy-D-manno-octulosonate <=> 3-Deoxy-D-manno-octulosonyl-lipid IV(A) + CMP (R04658, EC 2.4.99.12). Catalysed by 3-deoxy-D-manno-octulosonic-acid transferase: CYG50_16500.
8. 3-Deoxy-D-manno-octulosonyl-lipid IV(A) <=> KDO2-lipid IVA. 3-Deoxy-D-manno-octulosonyl-lipid IV(A) + CMP-3-deoxy-D-manno-octulosonate <=> KDO2-lipid IVA + CMP (R05074, EC 2.4.99.13). Catalysed by 3-deoxy-D-manno-octulosonic-acid transferase: CYG50_16500.
9. KDO2-lipid IVA <=> Lauroyl-KDO2-lipid IV(A). Dodecanoyl-[acyl-carrier protein] + KDO2-lipid IVA <=> Lauroyl-KDO2-lipid IV(A) + Acyl-carrier protein (R05146, EC 2.3.1.241). Catalysed by Kdo2-lipid IVA lauroyltransferase/acyltransferase: CYG50_09035.
10. Lauroyl-KDO2-lipid IV(A) <=> KDO2-lipid A. Tetradecanoyl-[acp] + Lauroyl-KDO2-lipid IV(A) <=> KDO2-lipid A + Acyl-carrier protein (R05075, EC 2.3.1.243). Catalysed by lauroyl-Kdo2-lipid IVA myristoyltransferase: lpxM (CYG50_06365).

## Reaction sequence 11
1. L-Aspartate <=> 4-Phospho-L-aspartate. ATP + L-Aspartate <=> ADP + 4-Phospho-L-aspartate (R00480, EC 2.7.2.4). Catalysed by aspartate kinase: lysC (CYG50_13955); bifunctional aspartokinase / homoserine dehydrogenase 1: thrA (CYG50_12385); bifunctional aspartokinase / homoserine dehydrogenase 2: CYG50_17140.
2. 4-Phospho-L-aspartate <=> L-Aspartate 4-semialdehyde. L-Aspartate 4-semialdehyde + Orthophosphate + NADP+ <=> 4-Phospho-L-aspartate + NADPH + H+ (R02291, EC 1.2.1.11). Catalysed by aspartate-semialdehyde dehydrogenase: asd (CYG50_16155).
3. L-Aspartate 4-semialdehyde <=> (2S,4S)-4-Hydroxy-2,3,4,5-tetrahydrodipicolinate. L-Aspartate 4-semialdehyde + Pyruvate <=> (2S,4S)-4-Hydroxy-2,3,4,5-tetrahydrodipicolinate + H2O (R10147, EC 4.3.3.7). Catalysed by 4-hydroxy-tetrahydrodipicolinate synthase: dapA (CYG50_03945), dapA (CYG50_06825).
4. (2S,4S)-4-Hydroxy-2,3,4,5-tetrahydrodipicolinate <=> 2,3,4,5-Tetrahydrodipicolinate. 2,3,4,5-Tetrahydrodipicolinate + NAD+ + H2O <=> (2S,4S)-4-Hydroxy-2,3,4,5-tetrahydrodipicolinate + NADH + H+ (R04198, EC 1.17.1.8). Catalysed by 4-hydroxy-tetrahydrodipicolinate reductase: dapB (CYG50_12230). Alternatively: 2,3,4,5-Tetrahydrodipicolinate + NADP+ + H2O <=> (2S,4S)-4-Hydroxy-2,3,4,5-tetrahydrodipicolinate + NADPH + H+ (R04199, EC 1.17.1.8). Catalysed by 4-hydroxy-tetrahydrodipicolinate reductase: dapB.
5. 2,3,4,5-Tetrahydrodipicolinate <=> N-Succinyl-2-L-amino-6-oxoheptanedioate. Succinyl-CoA + 2,3,4,5-Tetrahydrodipicolinate + H2O <=> CoA + N-Succinyl-2-L-amino-6-oxoheptanedioate (R04365, EC 2.3.1.117). Catalysed by 2,3,4,5-tetrahydropyridine-2,6-dicarboxylate N-succinyltransferase: dapD (CYG50_20740).
6. N-Succinyl-2-L-amino-6-oxoheptanedioate <=> N-Succinyl-LL-2,6-diaminoheptanedioate. N-Succinyl-LL-2,6-diaminoheptanedioate + 2-Oxoglutarate <=> N-Succinyl-2-L-amino-6-oxoheptanedioate + L-Glutamate (R04475, EC 2.6.1.17). Catalysed by acetylornithine/N-succinyldiaminopimelate aminotransferase: CYG50_14465.
7. N-Succinyl-LL-2,6-diaminoheptanedioate <=> LL-2,6-Diaminoheptanedioate. N-Succinyl-LL-2,6-diaminoheptanedioate + H2O <=> Succinate + LL-2,6-Diaminoheptanedioate (R02734, EC 3.5.1.18). Catalysed by succinyl-diaminopimelate desuccinylase: dapE (CYG50_04015).
8. LL-2,6-Diaminoheptanedioate <=> meso-2,6-Diaminoheptanedioate (R02735, EC 5.1.1.7). Catalysed by diaminopimelate epimerase: dapF (CYG50_17760).
9. meso-2,6-Diaminoheptanedioate <=> L-Lysine. meso-2,6-Diaminoheptanedioate <=> L-Lysine + CO2 (R00451, EC 4.1.1.20). Catalysed by diaminopimelate decarboxylase: lysA (CYG50_11025).

## Reaction sequence 12 (genes listed for only part of it)
1. L-Aspartate <=> 4-Phospho-L-aspartate. Reaction R00480 (lysC, thrA, CYG50_17140), as in step 1 of reaction sequence 11.
2. 4-Phospho-L-aspartate <=> L-Aspartate 4-semialdehyde. Reaction R02291 (asd), as in step 2 of reaction sequence 11.
3. L-Aspartate 4-semialdehyde <=> L-Homoserine. L-Homoserine + NAD+ <=> L-Aspartate 4-semialdehyde + NADH + H+ (R01773, EC 1.1.1.3). Catalysed by bifunctional aspartokinase / homoserine dehydrogenase 1: thrA; bifunctional aspartokinase / homoserine dehydrogenase 2: CYG50_17140. Alternatively: L-Homoserine + NADP+ <=> L-Aspartate 4-semialdehyde + NADPH + H+ (R01775, EC 1.1.1.3). Catalysed by bifunctional aspartokinase / homoserine dehydrogenase 1: thrA; bifunctional aspartokinase / homoserine dehydrogenase 2: CYG50_17140.
4. L-Homoserine <=> O-Succinyl-L-homoserine. Succinyl-CoA + L-Homoserine <=> CoA + O-Succinyl-L-homoserine (R01777, EC 2.3.1.46). Catalysed by homoserine O-succinyltransferase/O-acetyltransferase: metA (CYG50_14020).
5. O-Succinyl-L-homoserine <=> L-Cystathionine. O-Succinyl-L-homoserine + L-Cysteine <=> L-Cystathionine + Succinate (R03260, EC 2.5.1.48). Catalysed by cystathionine gamma-synthase: metB (CYG50_17135).
6. From the product of step 3: L-Homoserine <=> O-Phospho-L-homoserine. ATP + L-Homoserine <=> ADP + O-Phospho-L-homoserine (R01771, EC 2.7.1.39). Catalysed by homoserine kinase: thrB (CYG50_12380).
7. O-Phospho-L-homoserine <=> L-Cystathionine. Reaction R13363. No gene is listed for this step.
8. L-Cystathionine <=> L-Homocysteine. L-Cystathionine + H2O <=> L-Homocysteine + Ammonia + Pyruvate (R01286, EC 4.4.1.13). Catalysed by cysteine-S-conjugate beta-lyase: metC (CYG50_12205), CYG50_22105.
9. L-Homocysteine <=> L-Methionine. 5-Methyltetrahydrofolate + L-Homocysteine <=> Tetrahydrofolate + L-Methionine (R00946, EC 2.1.1.13). Catalysed by 5-methyltetrahydrofolate--homocysteine methyltransferase: metH (CYG50_13970). Alternatively: 5-Methyltetrahydropteroyltri-L-glutamate + L-Homocysteine <=> Tetrahydropteroyltri-L-glutamate + L-Methionine (R04405, EC 2.1.1.14). Catalysed by 5-methyltetrahydropteroyltriglutamate--homocysteine methyltransferase: CYG50_05950, metE (CYG50_13275).

## Reaction sequence 13
1. GTP <=> 2,5-Diamino-6-(5-phospho-D-ribosylamino)pyrimidin-4(3H)-one. GTP + 4 H2O <=> Formate + 2,5-Diamino-6-(5-phospho-D-ribosylamino)pyrimidin-4(3H)-one + 2 Orthophosphate (R00425, EC 3.5.4.25). Catalysed by GTP cyclohydrolase II: ribA (CYG50_04945).
2. 2,5-Diamino-6-(5-phospho-D-ribosylamino)pyrimidin-4(3H)-one <=> 5-Amino-6-(5'-phosphoribosylamino)uracil. 2,5-Diamino-6-(5-phospho-D-ribosylamino)pyrimidin-4(3H)-one + H2O <=> 5-Amino-6-(5'-phosphoribosylamino)uracil + Ammonia (R03459, EC 3.5.4.26). Catalysed by diaminohydroxyphosphoribosylaminopyrimidine deaminase / 5-amino-6-(5-phosphoribosylamino)uracil reductase: ribD (CYG50_12055).
3. 5-Amino-6-(5'-phosphoribosylamino)uracil <=> 5-Amino-6-(5'-phospho-D-ribitylamino)uracil. 5-Amino-6-(5'-phospho-D-ribitylamino)uracil + NADP+ <=> 5-Amino-6-(5'-phosphoribosylamino)uracil + NADPH + H+ (R03458, EC 1.1.1.193). Catalysed by diaminohydroxyphosphoribosylaminopyrimidine deaminase / 5-amino-6-(5-phosphoribosylamino)uracil reductase: ribD.
4. 5-Amino-6-(5'-phospho-D-ribitylamino)uracil <=> 5-Amino-6-(1-D-ribitylamino)uracil. 5-Amino-6-(5'-phospho-D-ribitylamino)uracil + H2O <=> 5-Amino-6-(1-D-ribitylamino)uracil + Orthophosphate (R07280, EC 3.1.3.104). Catalysed by FMN hydrolase / 5-amino-6-(5-phospho-D-ribitylamino)uracil phosphatase: yigB (CYG50_17775).
5. New starting compound: D-Ribulose 5-phosphate <=> L-3,4-Dihydroxybutan-2-one 4-phosphate. D-Ribulose 5-phosphate <=> L-3,4-Dihydroxybutan-2-one 4-phosphate + Formate (R07281, EC 4.1.99.12). Catalysed by 3,4-dihydroxy 2-butanone 4-phosphate synthase: ribB (CYG50_20435).
6. 5-Amino-6-(1-D-ribitylamino)uracil + L-3,4-Dihydroxybutan-2-one 4-phosphate <=> 6,7-Dimethyl-8-(D-ribityl)lumazine. 5-Amino-6-(1-D-ribitylamino)uracil + L-3,4-Dihydroxybutan-2-one 4-phosphate <=> 6,7-Dimethyl-8-(D-ribityl)lumazine + 2 H2O + Orthophosphate (R04457, EC 2.5.1.78). Catalysed by 6,7-dimethyl-8-ribityllumazine synthase: ribE (CYG50_12050).
7. 6,7-Dimethyl-8-(D-ribityl)lumazine <=> Riboflavin. 2 6,7-Dimethyl-8-(D-ribityl)lumazine <=> Riboflavin + 5-Amino-6-(1-D-ribitylamino)uracil (R00066, EC 2.5.1.9). Catalysed by riboflavin synthase: CYG50_07400.
8. Riboflavin <=> FMN. ATP + Riboflavin <=> ADP + FMN (R00549, EC 2.7.1.26). Catalysed by riboflavin kinase / FMN adenylyltransferase: ribF (CYG50_12255).
9. FMN <=> FAD. ATP + FMN <=> Diphosphate + FAD (R00161, EC 2.7.7.2). Catalysed by riboflavin kinase / FMN adenylyltransferase: ribF.

## Reaction sequence 14
1. Chorismate <=> Isochorismate (R01717, EC 5.4.4.2). Catalysed by menaquinone-specific isochorismate synthase: CYG50_02775.
2. Isochorismate <=> 2-Succinyl-5-enolpyruvyl-6-hydroxy-3-cyclohexene-1-carboxylate. Isochorismate + 2-Oxoglutarate <=> 2-Succinyl-5-enolpyruvyl-6-hydroxy-3-cyclohexene-1-carboxylate + CO2 (R08165, EC 2.2.1.9). Catalysed by 2-succinyl-5-enolpyruvyl-6-hydroxy-3-cyclohexene-1-carboxylate synthase: menD (CYG50_02780).
3. 2-Succinyl-5-enolpyruvyl-6-hydroxy-3-cyclohexene-1-carboxylate <=> (1R,6R)-6-Hydroxy-2-succinylcyclohexa-2,4-diene-1-carboxylate. 2-Succinyl-5-enolpyruvyl-6-hydroxy-3-cyclohexene-1-carboxylate <=> (1R,6R)-6-Hydroxy-2-succinylcyclohexa-2,4-diene-1-carboxylate + Pyruvate (R08166, EC 4.2.99.20). Catalysed by 2-succinyl-6-hydroxy-2,4-cyclohexadiene-1-carboxylate synthase: menH (CYG50_02785).
4. (1R,6R)-6-Hydroxy-2-succinylcyclohexa-2,4-diene-1-carboxylate <=> 2-Succinylbenzoate. 2-Succinylbenzoate + H2O <=> (1R,6R)-6-Hydroxy-2-succinylcyclohexa-2,4-diene-1-carboxylate (R04031, EC 4.2.1.113). Catalysed by o-succinylbenzoate synthase: menC (CYG50_02795).
5. 2-Succinylbenzoate <=> 2-Succinylbenzoyl-CoA. ATP + 2-Succinylbenzoate + CoA <=> AMP + Diphosphate + 2-Succinylbenzoyl-CoA (R04030, EC 6.2.1.26). Catalysed by o-succinylbenzoate---CoA ligase: menE (CYG50_02800).
6. 2-Succinylbenzoyl-CoA <=> 1,4-Dihydroxy-2-naphthoyl-CoA. 2-Succinylbenzoyl-CoA <=> 1,4-Dihydroxy-2-naphthoyl-CoA + H2O (R07263, EC 4.1.3.36). Catalysed by naphthoate synthase: menB (CYG50_02790).
7. 1,4-Dihydroxy-2-naphthoyl-CoA <=> 1,4-Dihydroxy-2-naphthoate. 1,4-Dihydroxy-2-naphthoyl-CoA + H2O <=> 1,4-Dihydroxy-2-naphthoate + CoA (R07262, EC 3.1.2.28). Catalysed by 1,4-dihydroxy-2-naphthoyl-CoA hydrolase: menI (CYG50_07470).
8. 1,4-Dihydroxy-2-naphthoate + all-trans-Polyprenyl diphosphate <=> Demethylmenaquinol. all-trans-Polyprenyl diphosphate + 1,4-Dihydroxy-2-naphthoate <=> Demethylmenaquinol + Diphosphate + CO2 (R10757, EC 2.5.1.74). Catalysed by 1,4-dihydroxy-2-naphthoate polyprenyltransferase: CYG50_17090.
9. Demethylmenaquinol <=> Menaquinol. Demethylmenaquinol + S-Adenosyl-L-methionine <=> Menaquinol + S-Adenosyl-L-homocysteine (R09736, EC 2.1.1.163). Catalysed by demethylmenaquinone methyltransferase / 2-methoxy-6-polyprenyl-1,4-benzoquinol methylase: ubiE (CYG50_13210).

## Reaction sequence 15
1. Chorismate <=> 4-Hydroxybenzoate. 4-Hydroxybenzoate + Pyruvate <=> Chorismate (R01302, EC 4.1.3.40). Catalysed by chorismate lyase: ubiC (CYG50_13945).
2. 4-Hydroxybenzoate + all-trans-Polyprenyl diphosphate <=> 4-Hydroxy-3-polyprenylbenzoate. all-trans-Polyprenyl diphosphate + 4-Hydroxybenzoate <=> 4-Hydroxy-3-polyprenylbenzoate + Diphosphate (R05000, EC 2.5.1.39). Catalysed by 4-hydroxybenzoate polyprenyltransferase: CYG50_13940.
3. 4-Hydroxy-3-polyprenylbenzoate <=> 2-Polyprenylphenol. 2-Polyprenylphenol + CO2 <=> 4-Hydroxy-3-polyprenylbenzoate (R04985, EC 4.1.1.98). Catalysed by 4-hydroxy-3-polyprenylbenzoate decarboxylase: ubiD (CYG50_13170); flavin prenyltransferase: CYG50_02615.
4. 2-Polyprenylphenol <=> 2-Polyprenyl-6-hydroxyphenol. 2-Polyprenylphenol + NADPH + H+ + Oxygen <=> 2-Polyprenyl-6-hydroxyphenol + NADP+ + H2O (R08768, EC 1.14.13.240). Catalysed by 2-polyprenylphenol 6-hydroxylase: ubiI (CYG50_22800).
5. 2-Polyprenyl-6-hydroxyphenol <=> 2-Polyprenyl-6-methoxyphenol. 2-Polyprenyl-6-hydroxyphenol + S-Adenosyl-L-methionine <=> 2-Polyprenyl-6-methoxyphenol + S-Adenosyl-L-homocysteine (R08769, EC 2.1.1.222). Catalysed by 2-polyprenyl-6-hydroxyphenyl methylase / 3-demethylubiquinone-9 3-methyltransferase: ubiG (CYG50_02850).
6. 2-Polyprenyl-6-methoxyphenol <=> 2-Methoxy-6-all-trans-polyprenyl-1,4-benzoquinol. 2-Polyprenyl-6-methoxyphenol + Oxygen <=> 2-Methoxy-6-all-trans-polyprenyl-1,4-benzoquinol + H2O (R12658, EC 1.14.13.-). Catalysed by 2-octaprenyl-6-methoxyphenol hydroxylase: ubiH (CYG50_22795).
7. 2-Methoxy-6-all-trans-polyprenyl-1,4-benzoquinol <=> 5-Methoxy-2-methyl-3-(all-trans-polyprenyl)benzene-1,4-diol. S-Adenosyl-L-methionine + 2-Methoxy-6-all-trans-polyprenyl-1,4-benzoquinol <=> S-Adenosyl-L-homocysteine + 5-Methoxy-2-methyl-3-(all-trans-polyprenyl)benzene-1,4-diol (R09737, EC 2.1.1.201). Catalysed by demethylmenaquinone methyltransferase / 2-methoxy-6-polyprenyl-1,4-benzoquinol methylase: ubiE.
8. 5-Methoxy-2-methyl-3-(all-trans-polyprenyl)benzene-1,4-diol <=> 3-Demethylubiquinol. 5-Methoxy-2-methyl-3-(all-trans-polyprenyl)benzene-1,4-diol + Reduced acceptor + Oxygen <=> 3-Demethylubiquinol + Acceptor + H2O (R12067, EC 1.14.99.60). Catalysed by 3-demethoxyubiquinol 3-hydroxylase: ubiF (CYG50_10470).
9. 3-Demethylubiquinol <=> Ubiquinol. S-Adenosyl-L-methionine + 3-Demethylubiquinol <=> S-Adenosyl-L-homocysteine + Ubiquinol (R12657, EC 2.1.1.64). Catalysed by 2-polyprenyl-6-hydroxyphenyl methylase / 3-demethylubiquinone-9 3-methyltransferase: ubiG.

## Reaction sequence 16
1. D-Glyceraldehyde 3-phosphate + Pyruvate <=> 1-Deoxy-D-xylulose 5-phosphate. Pyruvate + D-Glyceraldehyde 3-phosphate <=> 1-Deoxy-D-xylulose 5-phosphate + CO2 (R05636, EC 2.2.1.7). Catalysed by 1-deoxy-D-xylulose-5-phosphate synthase: CYG50_11965.
2. 1-Deoxy-D-xylulose 5-phosphate <=> 2-C-Methyl-D-erythritol 4-phosphate. 2-C-Methyl-D-erythritol 4-phosphate + NADP+ <=> 1-Deoxy-D-xylulose 5-phosphate + NADPH + H+ (R05688, EC 1.1.1.267). Catalysed by 1-deoxy-D-xylulose-5-phosphate reductoisomerase: ispC (CYG50_20775).

The pathway described above: Metabolic pathways - Providencia huaxiensis
KEGG pathway prq01100
